1382926.3 (emmamglass/PATHGENN): Starch and sucrose metabolism
Organism: Helicobacter pylori oki828
4 reactions and 3 genes.
The model file names no subsystems; reactions are grouped by the subsystem or pathway that their identifiers have in BiGG, VMH, KEGG or MetaCyc, so a group may be only a fragment of its pathway.
The model names genes by KEGG entries, such as dds:Ddes_2045. These are probably homologs, not this organism's own genes.

- beta-D-Glucose 1-phosphate <=> beta-D-Glucose 6-phosphate in the cytosol. beta-D-Glucose 1-phosphate 1,6-phosphomutase (EC 5.4.2.6), encoded by dds:Ddes_2045.
- maltose-6-phosphate + H2O <=> ALPHA-D-GLUCOSE + 6-O-phosphonato-alpha-D-glucopyranose in the cytosol. Maltose-6'-phosphate 6-phosphoglucohydrolase (EC 3.2.1.122), encoded by elp:P12B_c3817.
- Trehalose 6-phosphate + H2O <=> ALPHA-D-GLUCOSE + 6-O-phosphonato-alpha-D-glucopyranose in the cytosol. Alpha,Alpha-Trehalose-6-Phosphate Phosphoglucohydrolase (EC 3.2.1.122), encoded by elp:P12B_c3817.
- UDPglucuronate <=> UDPgalacturonate in the cytosol. UDP glucuronic epimerase (EC 5.1.3.6), encoded by deo:CAY53_10930.

Genes: dds:Ddes_2045, elp:P12B_c3817, deo:CAY53_10930